1120926.3 (emmamglass/ProbioticsAndWomensHealth): genome-scale metabolic model of Acinetobacter gerneri DSM 14967 = CIP 107464 = MTCC 9824
File 1120926.3.sbml in the GitHub repository emmamglass/ProbioticsAndWomensHealth.

The model has 1402 reactions, 1493 metabolites and 1227 genes. Metabolites by compartment: cytosol 1451, extracellular 42.
The model file names no subsystems; reactions are grouped by the subsystem or pathway that their identifiers have in BiGG, VMH, KEGG or MetaCyc, so a group may be only a fragment of its pathway.

Subsystems (reactions, genes):
- Reactions with no subsystem: 108, 161
- Purine metabolism: 72, 104
- Pyrimidine metabolism: 66, 57
- Exchange and demand reactions: 43, 0
- Fatty acid biosynthesis: 42, 33
- Transport: 37, 0
- Phenylalanine metabolism: 35, 76
- Porphyrin and chlorophyll metabolism: 31, 34
- Arginine and proline metabolism: 30, 37
- Glycine, serine and threonine metabolism: 27, 38
- Benzoate degradation: 27, 50
- Cysteine and methionine metabolism: 26, 31
- Glycerophospholipid metabolism: 25, 29
- Ubiquinone and other terpenoid-quinone biosynthesis: 25, 31
- Glycolysis / Gluconeogenesis: 25, 51
- Tyrosine metabolism: 23, 33
- Valine, leucine and isoleucine degradation: 22, 45
- Phenylalanine, tyrosine and tryptophan biosynthesis: 21, 30
- Alanine, aspartate and glutamate metabolism: 20, 31
- Nicotinate and nicotinamide metabolism: 20, 31
- Fatty acid elongation: 20, 19
- Metabolism of xenobiotics by cytochrome P450: 20, 26
- Chlorocyclohexane and chlorobenzene degradation: 19, 15
- Folate biosynthesis: 17, 19
- Xylene degradation: 17, 15
- Valine, leucine and isoleucine biosynthesis: 17, 13
- Tryptophan metabolism: 16, 21
- Aminobenzoate degradation: 16, 24
- Pyruvate metabolism: 15, 24
- One carbon pool by folate: 15, 15
- Histidine metabolism: 14, 19
- Pentose phosphate pathway: 14, 17
- Fluorobenzoate degradation: 14, 12
- Terpenoid backbone biosynthesis: 13, 10
- Pantothenate and CoA biosynthesis: 13, 17
- Lipopolysaccharide biosynthesis: 12, 16
- Fatty Acid Degradation: 12, 47
- Lysine biosynthesis: 12, 21
- Methane metabolism: 12, 14
- Citrate cycle (TCA cycle): 12, 18
- Glyoxylate and dicarboxylate metabolism: 11, 19
- Vitamin B6 metabolism: 11, 9
- Toluene degradation: 10, 14
- Glycerolipid metabolism: 10, 24
- Amino sugar and nucleotide sugar metabolism: 10, 8
- Fructose and mannose metabolism: 10, 16
- Geraniol degradation: 10, 17
- Thiamine metabolism: 10, 16
- beta-Alanine metabolism: 10, 31
- Chloroalkane and chloroalkene degradation: 9, 19
- Glutathione metabolism: 9, 13
- Limonene and pinene degradation: 9, 17
- Riboflavin metabolism: 8, 12
- Drug metabolism - cytochrome P450: 8, 30
- Peptidoglycan biosynthesis: 8, 14
- Starch and sucrose metabolism: 8, 8
- Propanoate metabolism: 8, 9
- Selenocompound metabolism: 7, 28
- Caprolactam degradation: 7, 10
- Biotin metabolism: 7, 11
- Drug metabolism - other enzymes: 7, 10
- Glucosinolate biosynthesis: 7, 2
- Cyanoamino acid metabolism: 6, 6
- Sulfur metabolism: 6, 15
- Naphthalene degradation: 6, 13
- Streptomycin biosynthesis: 6, 11
- Arachidonic acid metabolism: 6, 3
- Primary bile acid biosynthesis: 6, 3
- Inositol phosphate metabolism: 5, 4
- Ascorbate and aldarate metabolism: 5, 6
- Butanoate metabolism: 5, 6
- Steroid biosynthesis: 5, 2
- Nitrogen metabolism: 4, 8
- Taurine and hypotaurine metabolism: 4, 6
- D-Glutamine and D-glutamate metabolism: 4, 8
- Styrene degradation: 4, 13
- Biosynthesis of type II polyketide products: 4, 3
- Phosphonate and phosphinate metabolism: 4, 4
- Monoterpenoid biosynthesis: 4, 1
- Steroid hormone biosynthesis: 4, 2
- Synthesis and degradation of ketone bodies: 3, 8
- Retinol metabolism: 3, 11
- Biosynthesis of unsaturated fatty acids: 3, 18
- Dioxin degradation: 3, 2
- fatty acid beta-oxidation II (peroxisome): 3, 16
- Ether lipid metabolism: 3, 6
- D-Alanine metabolism: 3, 6
- Biosynthesis of siderophore group nonribosomal peptides: 3, 4
- Sphingolipid metabolism: 3, 7
- Pentose and glucuronate interconversions: 3, 5
- Lysine degradation: 3, 5
- alpha-Linolenic acid metabolism: 3, 2
- Nitrotoluene degradation: 3, 2
- C5-Branched dibasic acid metabolism: 3, 3
- Phenylpropanoid biosynthesis: 2, 4
- Polycyclic aromatic hydrocarbon degradation: 2, 2
- Biosynthesis of ansamycins: 2, 3
- Carbon fixation in photosynthetic organisms: 2, 3
- molybdenum cofactor biosynthesis: 2, 4
- Aminoacyl-tRNA biosynthesis: 2, 4
- Steroid degradation: 2, 6
- Galactose metabolism: 2, 4
- Tropane, piperidine and pyridine alkaloid biosynthesis: 2, 1
- Kdo transfer to lipid IVA III (Chlamydia): 1, 1
- pyruvate fermentation to acetate and lactate I: 1, 9
- glycerol degradation V: 1, 1
- DDT degradation: 1, 1
- unsaturated, even numbered fatty acid beta-oxidation: 1, 6
- citrate lyase activation: 1, 1
- cyanate degradation: 1, 3
- beta-alanine biosynthesis II: 1, 2
- 4-hydroxyphenylacetate degradation: 1, 1
- gallate degradation II: 1, 2
- acetyl-CoA fermentation to butanoate II: 1, 2
- Biosynthesis of vancomycin group antibiotics: 1, 1
- Lipoic acid metabolism: 1, 3
- sulfide oxidation III (persulfide dioxygenase): 1, 3
- Ethylbenzene degradation: 1, 2
- Puromycin biosynthesis: 1, 1
- enterobacterial common antigen biosynthesis: 1, 3
- superpathway of cytosolic glycolysis (plants), pyruvate dehydrogenase and TCA cycle: 1, 5
- Penicillin and cephalosporin biosynthesis: 1, 1
- superpathway of (Kdo)2-lipid A biosynthesis: 1, 1
- Butirosin and neomycin biosynthesis: 1, 2
- superpathway of seleno-compound metabolism: 1, 2
- Rapoport-Luebering glycolytic shunt: 1, 1
- trehalose degradation I (low osmolarity): 1, 1
- base-degraded thiamine salvage: 1, 1
- Bisphenol degradation: 1, 1
- mevalonate pathway II (archaea): 1, 0
- L-leucine degradation I: 1, 0
- iron reduction and absorption: 1, 0
- rubber biosynthesis: 1, 0
- L-lysine biosynthesis I: 1, 0
- poly(ribitol phosphate) wall teichoic acid biosynthesis I (B. subtilis): 1, 0
- nitrogen fixation I (ferredoxin): 1, 0
- nitrogen fixation II (flavodoxin): 1, 0
- nitrite-dependent anaerobic methane oxidation: 1, 0

Biomass reaction Biomass Reaction: 0.4 Protein biosynthesis + 0.15 RNA transcription + 0.05 DNA replication + 0.05 Lipid + 0.2 Cell Wall polymer + 0.2 Cofactor Pool + 20 H2O + 20 ATP => Biomass + 20 ADP + 20 Phosphate